iCN718 strain model 1100841.3: Butanoate metabolism
Organism: Acinetobacter baumannii strain 1100841.3
15 reactions and 40 genes.

1. Butanol synthase (BTS), EC 1.1.1, 1.1.1.-
   Butanal C4H8O + H+ + NADH ⇌ 1-Butanol + NAD+  (cytosol)
   Genes: ABAYE0043 or ABAYE0109 or ABAYE0479 or ABAYE1356 or ABAYE2589 or ABAYE2607 or ABAYE2613 or ABAYE2845 or ABAYE3187 or ABAYE3378

2. Aminobutyraldehyde dehydrogenase (ABUTD), EC 1.2.1.-, 1.2.1.19, 1.2.1.3
   4-Aminobutanal + H2O + NAD+ → 4-Aminobutanoate + 2 H+ + NADH  (cytosol)
   Genes: ABAYE1028 or ABAYE1460 or ABAYE2333 or ABAYE2837

3. 4-aminobutyrate transaminase (ABTA), EC 2.6.1.19
   4-Aminobutanoate + 2-Oxoglutarate ⇌ L-Glutamate + Succinic semialdehyde  (cytosol)
   Genes: ABAYE0209

4. Succinate-semialdehyde dehydrogenase (NAD) (SSALx), EC 1.2.1.16, 1.2.1.24
   H2O + NAD+ + Succinic semialdehyde → 2 H+ + NADH + Succinate  (cytosol)
   Genes: gabD or gabD or gabD

5. 3-oxoacid CoA-transferase (Succinyl-CoA: acetoacetate) (OCOAT1), EC 2.8.3.5
   Acetoacetate + Succinyl-CoA ⇌ Acetoacetyl-CoA + Succinate  (cytosol)
   Genes: ABAYE1913 and ABAYE1914

6. 3-hydroxyacyl-CoA dehydrogenase (acetoacetyl-CoA) (HACD1), EC 1.1.1.35
   Acetoacetyl-CoA + H+ + NADH ⇌ (S)-3-Hydroxybutanoyl-CoA + NAD+  (cytosol)
   Genes: ABAYE1411 or ABAYE2460 or ABAYE3470

7. 3-Hydroxybutanoyl-CoA:NADP+ oxidoreductase (HBCO_nadp), EC 1.1.1.157, 1.1.1.35
   Acetoacetyl-CoA + H+ + NADPH ⇌ (S)-3-Hydroxybutanoyl-CoA + NADP+  (cytosol)
   Genes: ABAYE2306 or ABAYE2368

8. 3 hydroxyacyl CoA dehydratase  3 hydroxybutanoyl CoA (HBCE)
   (S)-3-Hydroxybutanoyl-CoA ⇌ (R)-3-Hydroxybutyryl-CoA  (cytosol)
   Genes: ABAYE0628 or ABAYE3470

9. Succinate-semialdehyde dehydrogenase (NADP) (SSALy), EC 1.2.1.16, 1.2.1.79
   H2O + NADP+ + Succinic semialdehyde → 2 H+ + NADPH + Succinate  (cytosol)
   Genes: gabD or gabD or gabD

10. 3-HYDROXYBUTYRATE-DEHYDROGENASE-RXN (BDH), EC 1.1.1.30
   (R)-3-Hydroxybutanoate + NAD+ ⇌ Acetoacetate + H+ + NADH  (cytosol)
   Genes: ABAYE1909

11. R R  butanediol dehydrogenase (BTDD_RR), EC 1.1.1.4
   R R 2 3 Butanediol C4H10O2 + NAD+ ⇌ R Acetoin C4H8O2 + H+ + NADH  (cytosol)
   Genes: ABAYE1943

12. Acetoin dehydrogenase (ACTD), EC 1.1.1.303
   R Acetoin C4H8O2 + NAD+ → Diacetyl C4H6O2 + H+ + NADH  (cytosol)
   Genes: ABAYE1944

13. Acetoin dehydrogenase (ACTDa)
   R Acetoin C4H8O2 + NADP+ → Diacetyl C4H6O2 + H+ + NADPH  (cytosol)
   Genes: ABAYE1944

14. Malate decarboxylating oxidoreductase (decarboxylating) (MALDDH), EC 1.1.1.83
   D-Malate + NAD+ → CO2 + NADH + Pyruvate  (cytosol)
   Genes: ABAYE2964

15. HMGL_2
   Hydroxymethylglutaryl CoA C27H39N7O20P3S → Acetoacetate + Acetyl-CoA + H+  (cytosol)
   Genes: ABAYE0482 or ABAYE0915 or ABAYE2065 or ABAYE2290 or ABAYE2304 or ABAYE2311 or ABAYE2369 or ABAYE2370 or ABAYE2852 or ABAYE3186 or ABAYE3470 or ABAYE3763 or ABAYE3764

Genes: ABAYE1411, ABAYE2460, ABAYE3470, ABAYE0043, ABAYE0109, ABAYE0479, ABAYE1356, ABAYE2589, ABAYE2607, ABAYE2613, ABAYE2845, ABAYE3187, ABAYE3378, gabD, ABAYE0209, ABAYE1028, ABAYE1460, ABAYE2333, ABAYE2837, ABAYE2306, ABAYE2368, ABAYE1909, ABAYE1943, ABAYE1944, ABAYE2964, ABAYE1913, ABAYE1914, ABAYE0628, ABAYE0482, ABAYE0915, ABAYE2065, ABAYE2290, ABAYE2304, ABAYE2311, ABAYE2369, ABAYE2370, ABAYE2852, ABAYE3186, ABAYE3763, ABAYE3764